Aminosugar metabolism in Staphylococcus aureus M1462
Subsystem of AGORA2 Staphylococcus aureus M1462, a genome-scale metabolic model of Staphylococcus aureus M1462, version 2.01. It holds 13 reactions and 16 genes.

1. N-Acetylneuraminate lyase, EC 4.1.3.3
   N-acetylneuraminate → N-acetyl-D-mannosamine + Pyruvate  (cytosol)
   Genes: U99_RS05355

2. N-Acetyl-D-Mannosamine Kinase, EC 2.7.1.60
   N-acetyl-D-mannosamine + ATP → N-acetyl-D-mannosamine 6-phosphate(2-) + ADP + H+  (cytosol)
   Genes: U99_RS05360

3. N-acetylmannosamine 6-phosphate epimerase, EC 5.1.3.9
   N-acetyl-D-mannosamine 6-phosphate(2-) ⇌ N-acetyl-D-glucosamine 6-phosphate(2-)  (cytosol)
   Genes: U99_RS05370

4. N-Acetylglucosamine-6-Phosphate Deacetylase, EC 3.5.1.25
   N-acetyl-D-glucosamine 6-phosphate(2-) + H2O → Acetate + D-Glucosamine 6-phosphate  (cytosol)
   Genes: U99_RS07505

5. Glucosamine-6-Phosphate Deaminase, EC 3.5.99.6
   D-Glucosamine 6-phosphate + H2O → D-Fructose 6-phosphate + Ammonium  (cytosol)
   Genes: U99_RS06815

6. Glutamine-Fructose-6-Phosphate Transaminase, EC 2.6.1.16
   D-Fructose 6-phosphate + L-glutamine → D-Glucosamine 6-phosphate + L-glutamate  (cytosol)
   Genes: 1158495.3.2095.peg

7. UDP-N-acetyl-D-glucosamine 2-epimerase (Hydrolysis), EC 3.2.1.183, 5.1.3.14, 5.1.3.7
   H2O + UDP-N-acetyl-alpha-D-glucosamine(2-) ⇌ N-acetyl-D-mannosamine + H+ + UDP  (cytosol)
   Genes: U99_RS14525 or U99_RS04570 or U99_RS04615

8. UDP-N-Acetylglucosamine Diphosphorylase, EC 2.7.7.23
   N-Acetyl-D-glucosamine 1-phosphate + H+ + UTP → Diphosphate + UDP-N-acetyl-alpha-D-glucosamine(2-)  (cytosol)
   Genes: 1158495.3.430_5_4.peg

9. UDP-N-acetylglucosamine 2-epimerase, EC 5.1.3.14
   UDP-N-acetyl-alpha-D-glucosamine(2-) ⇌ UDP-N-acetyl-D-mannosamine  (cytosol)
   Genes: U99_RS04615 or U99_RS04570 or U99_RS14525

10. beta-1,4-N-acetylmannosaminyltransferase, EC 2.4.1.187
   UDP-N-acetyl-D-mannosamine + Undecaprenyl diphospho N-acetyl-glucosamine ⇌ N-Acetyl-beta-D-mannosaminyl-1,4-N-acetyl-D- glucosaminyldiphosphoundecaprenol + H+ + UDP  (cytosol)
   Genes: U99_RS07185

11. UDP-N-acetyl-D-mannosamine oxidoreductase, EC 1.1.1.336
   H2O + 2 NAD+ + UDP-N-acetyl-D-mannosamine → 3 H+ + 2 NADH + UDP-N-acetyl-D-mannosaminouronate  (cytosol)
   Genes: U99_RS04610

12. UDP-N-Acetylglucosamine 4-Epimerase, EC 5.1.3.7
   UDP-N-acetyl-alpha-D-glucosamine(2-) ⇌ UDP-N-acetyl-D-galactosamine(2-)  (cytosol)
   Genes: U99_RS04430 or U99_RS04605

13. UDP-N-acetylglucosamine 1-carboxyvinyltransferase (EC 2.5.1.7)
   Phosphoenolpyruvate + UDP-N-acetyl-alpha-D-glucosamine(2-) ⇌ phosphate + UDP-N-acetyl-3-O-(1-carboxyvinyl)-D-glucosamine  (cytosol)
   Genes: U99_RS14590 or U99_RS14470

Genes: U99_RS05355, U99_RS07505, U99_RS05370, U99_RS05360, U99_RS06815, 1158495.3.2095.peg, U99_RS07185, U99_RS04610, U99_RS04615, U99_RS04570, U99_RS14525, U99_RS04430, U99_RS04605, U99_RS14590, U99_RS14470, 1158495.3.430_5_4.peg